AGORA2 Raoultella ornithinolytica B6: Fatty acid synthesis
Organism: Raoultella ornithinolytica B6
145 reactions and 21 genes.

reaction | equation | compartment | EC | gene rule | PMID
enoyl-[acyl-carrier-protein] reductase (NADH) (n-C10:0) | H+ + NADH + trans-Dec-2-enoyl-[acyl-carrier protein] => Decanoyl-ACP (n-C10:0ACP) + NAD+ | cytosol | 1.3.1.9 | BN1645_RS09520 | -
3-oxoacyl-[acyl-carrier-protein] synthase (n-C12:0) | Decanoyl-ACP (n-C10:0ACP) + H+ + Malonyl-[acyl-carrier protein] => 3-Oxododecanoyl-[acyl-carrier protein] + acyl carrier protein + CO2 | cytosol | 2.3.1.41 | ((BN1645_RS10550 or BN1645_RS09125) and BN1645_RS10570) or BN1645_RS01005 | -
3-oxoacyl-[acyl-carrier-protein] reductase (n-C12:0) | 3-Oxododecanoyl-[acyl-carrier protein] + H+ + NADPH <=> (R)-3-Hydroxydodecanoyl-[acyl-carrier protein] + NADP+ | cytosol | 1.1.1.100 | BN1645_RS10560 or BN1645_RS08940 or BN1645_RS02495 or BN1645_RS24220 or BN1645_RS08825 or BN1645_RS13425 or BN1645_RS05560 or BN1645_RS02720 or BN1645_RS07765 or BN1645_RS09020 | -
Fatty-acyl-ACP synthase (n-C14:0ACP), reversed | acyl carrier protein + CO2 + H2O + Myristoyl-ACP (n-C14:0ACP) + 2 NADP+ => Dodecanoyl-ACP (n-C12:0ACP) + 3 H+ + Malonyl-[acyl-carrier protein] + 2 NADPH | cytosol | - | - | -
3-oxoacyl-[acyl-carrier-protein] synthase (n-C14:0) | Dodecanoyl-ACP (n-C12:0ACP) + H+ + Malonyl-[acyl-carrier protein] => 3-Oxotetradecanoyl-[acyl-carrier protein] + acyl carrier protein + CO2 | cytosol | 2.3.1.41 | ((BN1645_RS09125 or BN1645_RS10550) and BN1645_RS10570) or BN1645_RS01005 | -
3-oxoacyl-[acyl-carrier-protein] reductase (n-C14:0) | 3-Oxotetradecanoyl-[acyl-carrier protein] + H+ + NADPH <=> (R)-3-Hydroxytetradecanoyl-[acyl-carrier protein] + NADP+ | cytosol | 1.1.1.100 | BN1645_RS09020 or BN1645_RS07765 or BN1645_RS02720 or BN1645_RS05560 or BN1645_RS13425 or BN1645_RS08825 or BN1645_RS24220 or BN1645_RS08940 or BN1645_RS02495 or BN1645_RS10560 | -
3-oxoacyl-[acyl-carrier-protein] synthase (n-C10:0) | H+ + Malonyl-[acyl-carrier protein] + Octanoyl-ACP (n-C8:0ACP) => 3-Oxodecanoyl-[acyl-carrier protein] + acyl carrier protein + CO2 | cytosol | 2.3.1.41 | ((BN1645_RS09125 or BN1645_RS10550) and BN1645_RS10570) or BN1645_RS01005 | -
3-oxoacyl-[acyl-carrier-protein] reductase (n-C10:0) | 3-Oxodecanoyl-[acyl-carrier protein] + H+ + NADPH <=> (R)-3-Hydroxydecanoyl-[acyl-carrier protein] + NADP+ | cytosol | 1.1.1.100 | BN1645_RS24220 or BN1645_RS08825 or BN1645_RS13425 or BN1645_RS10560 or BN1645_RS02495 or BN1645_RS08940 or BN1645_RS02720 or BN1645_RS07765 or BN1645_RS09020 or BN1645_RS05560 | -
10-methyl-undecanoyl-ACPmalonyl-[acyl-carrier-protein] C-acyltransferase (decarboxylating) | 10-methyl-undecanoyl-ACP + H+ + Malonyl-[acyl-carrier protein] => 12-methyl-3-oxo-tridecanoyl-ACP + acyl carrier protein + CO2 | cytosol | 2.3.1.41 | BN1645_RS10570 and (BN1645_RS09125 or BN1645_RS10550) | -
12-methyl-3-oxo-tridecanoyl-ACPNADP+ oxidoreductase | 12-methyl-3-oxo-tridecanoyl-ACP + H+ + NADPH <=> 12-methyl-3-hydroxy-tridecanoyl-ACP + NADP+ | cytosol | 1.1.1.100 | BN1645_RS07765 or BN1645_RS02720 or BN1645_RS09020 or BN1645_RS05560 or BN1645_RS08825 or BN1645_RS24220 or BN1645_RS13425 or BN1645_RS10560 or BN1645_RS08940 or BN1645_RS02495 | -
10-methyl-dodecanoyl-ACPmalonyl-[acyl-carrier-protein] C-acyltransferase (decarboxylating) | 10-methyl-dodecanoyl-ACP + H+ + Malonyl-[acyl-carrier protein] => 12-methyl-3-oxo-tetra-decanoyl-ACP + acyl carrier protein + CO2 | cytosol | 2.3.1.41 | (BN1645_RS09125 or BN1645_RS10550) and BN1645_RS10570 | -
12-methyl-3-oxo-tetra-decanoyl-ACPNADP+ oxidoreductase | 12-methyl-3-oxo-tetra-decanoyl-ACP + H+ + NADPH <=> 12-methyl-3-hydroxy-tetra-decanoyl-ACP + NADP+ | cytosol | 1.1.1.100 | BN1645_RS09020 or BN1645_RS02720 or BN1645_RS07765 or BN1645_RS05560 or BN1645_RS13425 or BN1645_RS24220 or BN1645_RS08825 or BN1645_RS08940 or BN1645_RS02495 or BN1645_RS10560 | -
12-methyl-3-hydroxy-tetra-decanoyl-ACP hydro-lyase | 12-methyl-3-hydroxy-tetra-decanoyl-ACP => 12-methyl-trans-tetra-dec-2-enoyl-ACP + H2O | cytosol | 4.2.1.59 | - | -
12mtmrs2eACP[c][e]:nad[c]P+ oxidoreductase (A-specific) | 12-methyl-trans-tetra-dec-2-enoyl-ACP + H+ + NADPH => 12-methyl-tetra-decanoyl-ACP + NADP+ | cytosol | 1.3.1.10 | BN1645_RS09260 | -
12-methyl-tetra-decanoyl-ACPmalonyl-[acyl-carrier-protein] C-acyltransferase (decarboxylating) | 12-methyl-tetra-decanoyl-ACP + H+ + Malonyl-[acyl-carrier protein] => 14-methyl-3-oxo-hexa-decanoyl-ACP + acyl carrier protein + CO2 | cytosol | 2.3.1.41 | (BN1645_RS09125 or BN1645_RS10550) and BN1645_RS10570 | -
14-methyl-3-oxo-hexa-decanoyl-ACPNADP+ oxidoreductase | 14-methyl-3-oxo-hexa-decanoyl-ACP + H+ + NADPH <=> 14-methyl-3-hydroxy-hexa-decanoyl-ACP + NADP+ | cytosol | 1.1.1.100 | BN1645_RS10560 or BN1645_RS02495 or BN1645_RS08940 or BN1645_RS08825 or BN1645_RS24220 or BN1645_RS13425 or BN1645_RS05560 or BN1645_RS07765 or BN1645_RS02720 or BN1645_RS09020 | -
14-methyl-3-hydroxy-hexa-decanoyl-ACP hydro-lyase | 14-methyl-3-hydroxy-hexa-decanoyl-ACP => 14-methyl-trans-hexa-dec-2-enoyl-ACP + H2O | cytosol | 4.2.1.59 | - | -
14mtpalm2eACP[c][e]:nad[c]P+ oxidoreductase (A-specific) | 14-methyl-trans-hexa-dec-2-enoyl-ACP + H+ + NADPH => 14-methyl-hexa-decanoyl-ACP + NADP+ | cytosol | 1.3.1.10 | BN1645_RS09260 | -
14-methyl-trans-hexa-dec-2-enoyl-ACPNAD+ oxidoreductase (A-specific) | 14-methyl-trans-hexa-dec-2-enoyl-ACP + H+ + NADH => 14-methyl-hexa-decanoyl-ACP + NAD+ | cytosol | 1.3.1.9 | BN1645_RS09520 | -
12-methyl-trans-tetra-dec-2-enoyl-ACPNAD+ oxidoreductase (A-specific) | 12-methyl-trans-tetra-dec-2-enoyl-ACP + H+ + NADH => 12-methyl-tetra-decanoyl-ACP + NAD+ | cytosol | 1.3.1.9 | BN1645_RS09520 | -
11-methyl-dodecanoyl-ACPmalonyl-[acyl-carrier-protein] C-acyltransferase (decarboxylating) | 11-methyl-dodecanoyl-ACP + H+ + Malonyl-[acyl-carrier protein] => 13-methyl-3-oxo-tetra-decanoyl-ACP + acyl carrier protein + CO2 | cytosol | 2.3.1.41 | BN1645_RS10570 and (BN1645_RS10550 or BN1645_RS09125) | -
13-methyl-3-oxo-tetra-decanoyl-ACPNADP+ oxidoreductase | 13-methyl-3-oxo-tetra-decanoyl-ACP + H+ + NADPH <=> 13-methyl-3-hydroxy-tetra-decanoyl-ACP + NADP+ | cytosol | 1.1.1.100 | BN1645_RS05560 or BN1645_RS09020 or BN1645_RS02720 or BN1645_RS07765 or BN1645_RS02495 or BN1645_RS08940 or BN1645_RS10560 or BN1645_RS13425 or BN1645_RS24220 or BN1645_RS08825 | -
13-methyl-3-hydroxy-tetra-decanoyl-ACP hydro-lyase | 13-methyl-3-hydroxy-tetra-decanoyl-ACP => 13-methyl-trans-tetra-dec-2-enoyl-ACP + H2O | cytosol | 4.2.1.59 | - | -
13mtmrs2eACP[c][e]:nad[c]P+ oxidoreductase (A-specific) | 13-methyl-trans-tetra-dec-2-enoyl-ACP + H+ + NADPH => 13-methyl-tetra-decanoyl-ACP + NADP+ | cytosol | 1.3.1.10 | BN1645_RS09260 | -
13-methyl-tetra-decanoyl-ACPmalonyl-[acyl-carrier-protein] C-acyltransferase (decarboxylating) | 13-methyl-tetra-decanoyl-ACP + H+ + Malonyl-[acyl-carrier protein] => 15-methyl-3-oxo-hexa-decanoyl-ACP + acyl carrier protein + CO2 | cytosol | 2.3.1.41 | (BN1645_RS10550 or BN1645_RS09125) and BN1645_RS10570 | -
15-methyl-3-oxo-hexa-decanoyl-ACPNADP+ oxidoreductase | 15-methyl-3-oxo-hexa-decanoyl-ACP + H+ + NADPH <=> 15-methyl-3-hydroxy-hexa-decanoyl-ACP + NADP+ | cytosol | 1.1.1.100 | BN1645_RS10560 or BN1645_RS02495 or BN1645_RS08940 or BN1645_RS08825 or BN1645_RS24220 or BN1645_RS13425 or BN1645_RS05560 or BN1645_RS07765 or BN1645_RS02720 or BN1645_RS09020 | -
15-methyl-3-hydroxy-hexa-decanoyl-ACP hydro-lyase | 15-methyl-3-hydroxy-hexa-decanoyl-ACP => 15-methyl-trans-hexa-dec-2-enoyl-ACP + H2O | cytosol | 4.2.1.59 | - | -
15mtpalm2eACP[c][e]:nad[c]P+ oxidoreductase (A-specific) | 15-methyl-trans-hexa-dec-2-enoyl-ACP + H+ + NADPH => 15-methyl-hexa-decanoyl-ACP + NADP+ | cytosol | 1.3.1.10 | BN1645_RS09260 | -
15-methyl-trans-hexa-dec-2-enoyl-ACPNAD+ oxidoreductase (A-specific) | 15-methyl-trans-hexa-dec-2-enoyl-ACP + H+ + NADH => 15-methyl-hexa-decanoyl-ACP + NAD+ | cytosol | 1.3.1.9 | BN1645_RS09520 | -
13-methyl-trans-tetra-dec-2-enoyl-ACPNAD+ oxidoreductase (A-specific) | 13-methyl-trans-tetra-dec-2-enoyl-ACP + H+ + NADH => 13-methyl-tetra-decanoyl-ACP + NAD+ | cytosol | 1.3.1.9 | BN1645_RS09520 | -
12-methyl-tridecanoyl-ACPmalonyl-[acyl-carrier-protein] C-acyltransferase (decarboxylating) | 12-methyl-tridecanoyl-ACP + H+ + Malonyl-[acyl-carrier protein] => 14-methyl-3-oxo-pentadecanoyl-ACP + acyl carrier protein + CO2 | cytosol | 2.3.1.41 | BN1645_RS10570 and (BN1645_RS10550 or BN1645_RS09125) | -
14-methyl-3-oxo-pentadecanoyl-ACPNADP+ oxidoreductase | 14-methyl-3-oxo-pentadecanoyl-ACP + H+ + NADPH <=> 14-methyl-3-hydroxy-pentadecanoyl-ACP + NADP+ | cytosol | 1.1.1.100 | BN1645_RS05560 or BN1645_RS07765 or BN1645_RS02720 or BN1645_RS09020 or BN1645_RS10560 or BN1645_RS08940 or BN1645_RS02495 or BN1645_RS08825 or BN1645_RS24220 or BN1645_RS13425 | -
3-oxoacyl-[acyl-carrier-protein] synthase (n-C16:0) | H+ + Malonyl-[acyl-carrier protein] + Myristoyl-ACP (n-C14:0ACP) => 3-Oxohexadecanoyl-[acyl-carrier protein] + acyl carrier protein + CO2 | cytosol | 2.3.1.41 | (BN1645_RS10570 and (BN1645_RS09125 or BN1645_RS10550)) or BN1645_RS01005 | -
3-oxoacyl-[acyl-carrier-protein] reductase (n-C16:0) | 3-Oxohexadecanoyl-[acyl-carrier protein] + H+ + NADPH <=> R-3-hydroxypalmitoyl-[acyl-carrier protein] + NADP+ | cytosol | 1.1.1.100 | BN1645_RS05560 or BN1645_RS02720 or BN1645_RS07765 or BN1645_RS09020 or BN1645_RS10560 or BN1645_RS08940 or BN1645_RS02495 or BN1645_RS24220 or BN1645_RS08825 or BN1645_RS13425 | -
3-oxoacyl-[acyl-carrier-protein] synthase (n-C18:0) | H+ + Malonyl-[acyl-carrier protein] + Palmitoyl-ACP (n-C16:0ACP) => 3-Oxooctadecanoyl-[acyl-carrier protein] + acyl carrier protein + CO2 | cytosol | 2.3.1.41 | (BN1645_RS09125 or BN1645_RS10550) and BN1645_RS10570 | -
3-oxoacyl-[acyl-carrier-protein] reductase (n-C18:0) | 3-Oxooctadecanoyl-[acyl-carrier protein] + H+ + NADPH <=> (R)-3-Hydroxyoctadecanoyl-[acyl-carrier protein] + NADP+ | cytosol | 1.1.1.100 | BN1645_RS09020 or BN1645_RS07765 or BN1645_RS02720 or BN1645_RS05560 or BN1645_RS13425 or BN1645_RS08825 or BN1645_RS24220 or BN1645_RS08940 or BN1645_RS02495 or BN1645_RS10560 | -
2-methylpropionyl-ACPmalonyl-[acyl-carrier-protein] C-acyltransferase (decarboxylating) | 2-methylpropionyl-ACP,isobutyryl-ACP + H+ + Malonyl-[acyl-carrier protein] => 4-methyl-3-oxo-pentanoyl-ACP + acyl carrier protein + CO2 | cytosol | 2.3.1.41 | (BN1645_RS10550 or BN1645_RS09125) and BN1645_RS10570 | -
4-methyl-3-oxo-pentanoyl-ACPNADP+ oxidoreductase | 4-methyl-3-oxo-pentanoyl-ACP + H+ + NADPH <=> 4-methyl-3-hydroxy-pentanoyl-ACP + NADP+ | cytosol | 1.1.1.100 | BN1645_RS02495 or BN1645_RS08940 or BN1645_RS10560 or BN1645_RS13425 or BN1645_RS08825 or BN1645_RS24220 or BN1645_RS05560 or BN1645_RS09020 or BN1645_RS07765 or BN1645_RS02720 | -
3-methylbutanoyl-ACPmalonyl-[acyl-carrier-protein] C-acyltransferase (decarboxylating) | 3-methylbutanoyl-ACP,isovaleryl-ACP + H+ + Malonyl-[acyl-carrier protein] => 5-methyl-3-oxo-hexanoyl-ACP + acyl carrier protein + CO2 | cytosol | 2.3.1.41 | (BN1645_RS10550 or BN1645_RS09125) and BN1645_RS10570 | -
5-methyl-3-oxo-hexanoyl-ACPNADP+ oxidoreductase | 5-methyl-3-oxo-hexanoyl-ACP + H+ + NADPH <=> 5-methyl-3-hydroxy-hexanoyl-ACP + NADP+ | cytosol | 1.1.1.100 | BN1645_RS07765 or BN1645_RS02720 or BN1645_RS09020 or BN1645_RS05560 or BN1645_RS08825 or BN1645_RS24220 or BN1645_RS13425 or BN1645_RS10560 or BN1645_RS08940 or BN1645_RS02495 | -
5-methyl-3-hydroxy-hexanoyl-ACP hydro-lyase | 5-methyl-3-hydroxy-hexanoyl-ACP => 5-methyl-trans-hex-2-enoyl-ACP + H2O | cytosol | 4.2.1.59 | - | -
5mthex2eACP[c][e]:nad[c]P+ oxidoreductase (A-specific) | 5-methyl-trans-hex-2-enoyl-ACP + H+ + NADPH => 5-methyl-hexanoyl-ACP + NADP+ | cytosol | 1.3.1.10 | BN1645_RS09260 | -
5-methyl-hexanoyl-ACPmalonyl-[acyl-carrier-protein] C-acyltransferase (decarboxylating) | 5-methyl-hexanoyl-ACP + H+ + Malonyl-[acyl-carrier protein] => 7-methyl-3-oxo-octanoyl-ACP + acyl carrier protein + CO2 | cytosol | 2.3.1.41 | BN1645_RS10570 and (BN1645_RS10550 or BN1645_RS09125) | -
7-methyl-3-oxo-octanoyl-ACPNADP+ oxidoreductase | 7-methyl-3-oxo-octanoyl-ACP + H+ + NADPH <=> 7-methyl-3-hydroxy-octanoyl-ACP + NADP+ | cytosol | 1.1.1.100 | BN1645_RS07765 or BN1645_RS02720 or BN1645_RS09020 or BN1645_RS05560 or BN1645_RS08825 or BN1645_RS24220 or BN1645_RS13425 or BN1645_RS10560 or BN1645_RS02495 or BN1645_RS08940 | -
7-methyl-3-hydroxy-octanoyl-ACP hydro-lyase | 7-methyl-3-hydroxy-octanoyl-ACP => 7-methyl-trans-oct-2-enoyl-ACP + H2O | cytosol | 4.2.1.59 | - | -
7mtoct2eACP[c][e]:nad[c]P+ oxidoreductase (A-specific) | 7-methyl-trans-oct-2-enoyl-ACP + H+ + NADPH => 7-methyl-octanoyl-ACP + NADP+ | cytosol | 1.3.1.10 | BN1645_RS09260 | -
7-methyl-octanoyl-ACPmalonyl-[acyl-carrier-protein] C-acyltransferase (decarboxylating) | 7-methyl-octanoyl-ACP + H+ + Malonyl-[acyl-carrier protein] => 9-methyl-3-oxo-decanoyl-ACP + acyl carrier protein + CO2 | cytosol | 2.3.1.41 | BN1645_RS10570 and (BN1645_RS09125 or BN1645_RS10550) | -
9-methyl-3-oxo-decanoyl-ACPNADP+ oxidoreductase | 9-methyl-3-oxo-decanoyl-ACP + H+ + NADPH <=> 9-methyl-3-hydroxy-decanoyl-ACP + NADP+ | cytosol | 1.1.1.100 | BN1645_RS05560 or BN1645_RS09020 or BN1645_RS02720 or BN1645_RS07765 or BN1645_RS02495 or BN1645_RS08940 or BN1645_RS10560 or BN1645_RS13425 or BN1645_RS24220 or BN1645_RS08825 | -
9-methyl-3-hydroxy-decanoyl-ACP hydro-lyase | 9-methyl-3-hydroxy-decanoyl-ACP => 9-methyl-trans-dec-2-enoyl-ACP + H2O | cytosol | 4.2.1.59 | - | -
9mtdec2eACP[c][e]:nad[c]P+ oxidoreductase (A-specific | 9-methyl-trans-dec-2-enoyl-ACP + H+ + NADPH => 9-methyl-decanoyl-ACP + NADP+ | cytosol | 1.3.1.10 | BN1645_RS09260 | -
9-methyl-decanoyl-ACPmalonyl-[acyl-carrier-protein] C-acyltransferase (decarboxylating) | 9-methyl-decanoyl-ACP + H+ + Malonyl-[acyl-carrier protein] => 11-methyl-3-oxo-dodecanoyl-ACP + acyl carrier protein + CO2 | cytosol | 2.3.1.41 | BN1645_RS10570 and (BN1645_RS09125 or BN1645_RS10550) | -
11-methyl-3-oxo-dodecanoyl-ACPNADP+ oxidoreductase | 11-methyl-3-oxo-dodecanoyl-ACP + H+ + NADPH <=> 11-methyl-3-hydroxy-dodecanoyl-ACP + NADP+ | cytosol | 1.1.1.100 | BN1645_RS09020 or BN1645_RS07765 or BN1645_RS02720 or BN1645_RS05560 or BN1645_RS13425 or BN1645_RS08825 or BN1645_RS24220 or BN1645_RS08940 or BN1645_RS02495 or BN1645_RS10560 | -
11-methyl-3-hydroxy-dodecanoyl-ACP hydro-lyase | 11-methyl-3-hydroxy-dodecanoyl-ACP => 11-methyl-trans-dodec-2-enoyl-ACP + H2O | cytosol | 4.2.1.59 | - | -
11mtddec2eACP[c][e]:nad[c]P+ oxidoreductase (A-specific) | 11-methyl-trans-dodec-2-enoyl-ACP + H+ + NADPH => 11-methyl-dodecanoyl-ACP + NADP+ | cytosol | 1.3.1.10 | BN1645_RS09260 | -
11-methyl-trans-dodec-2-enoyl-ACPNAD+ oxidoreductase (A-specific) | 11-methyl-trans-dodec-2-enoyl-ACP + H+ + NADH => 11-methyl-dodecanoyl-ACP + NAD+ | cytosol | 1.3.1.9 | BN1645_RS09520 | -
9-methyl-trans-dec-2-enoyl-ACPNAD+ oxidoreductase (A-specific) | 9-methyl-trans-dec-2-enoyl-ACP + H+ + NADH => 9-methyl-decanoyl-ACP + NAD+ | cytosol | 1.3.1.9 | BN1645_RS09520 | -
7-methyl-trans-oct-2-enoyl-ACPNAD+ oxidoreductase (A-specific) | 7-methyl-trans-oct-2-enoyl-ACP + H+ + NADH => 7-methyl-octanoyl-ACP + NAD+ | cytosol | 1.3.1.9 | BN1645_RS09520 | -
5-methyl-trans-hex-2-enoyl-ACPNAD+ oxidoreductase (A-specific) | 5-methyl-trans-hex-2-enoyl-ACP + H+ + NADH => 5-methyl-hexanoyl-ACP + NAD+ | cytosol | 1.3.1.9 | BN1645_RS09520 | -
4-methyl-3-oxo-hexanoyl-ACPmalonyl-[acyl-carrier-protein] C-acyltransferase (decarboxylating) | 2-methylbutanoyl-ACP,2-methylbutyryl-ACP + H+ + Malonyl-[acyl-carrier protein] => 4-methyl-3-oxo-hexanoyl-ACP + acyl carrier protein + CO2 | cytosol | 2.3.1.41 | (BN1645_RS09125 or BN1645_RS10550) and BN1645_RS10570 | -
4-methyl-3-oxo-hexanoyl-ACPNADP+ oxidoreductase | 4-methyl-3-oxo-hexanoyl-ACP + H+ + NADPH <=> 4-methyl-3-hydroxy-hexanoyl-ACP + NADP+ | cytosol | 1.1.1.100 | BN1645_RS05560 or BN1645_RS09020 or BN1645_RS02720 or BN1645_RS07765 or BN1645_RS08940 or BN1645_RS02495 or BN1645_RS10560 or BN1645_RS13425 or BN1645_RS24220 or BN1645_RS08825 | -
4-methyl-3-hydroxy-hexanoyl-ACP hydro-lyase | 4-methyl-3-hydroxy-hexanoyl-ACP => 4-methyl-trans-hex-2-enoyl-ACP + H2O | cytosol | 4.2.1.59 | - | -
4mthex2eACP[c][e]:nad[c]P+ oxidoreductase (A-specific) | 4-methyl-trans-hex-2-enoyl-ACP + H+ + NADPH => 4-methyl-hexanoyl-ACP + NADP+ | cytosol | 1.3.1.10 | BN1645_RS09260 | -
4-methyl-hexanoyl-ACPmalonyl-[acyl-carrier-protein] C-acyltransferase (decarboxylating) | 4-methyl-hexanoyl-ACP + H+ + Malonyl-[acyl-carrier protein] => 6-methyl-3-oxo-octanoyl-ACP + acyl carrier protein + CO2 | cytosol | 2.3.1.41 | BN1645_RS10570 and (BN1645_RS10550 or BN1645_RS09125) | -
6-methyl-3-oxo-octanoyl-ACPNADP+ oxidoreductase | 6-methyl-3-oxo-octanoyl-ACP + H+ + NADPH <=> 6-methyl-3-hydroxy-octanoyl-ACP + NADP+ | cytosol | 1.1.1.100 | BN1645_RS10560 or BN1645_RS02495 or BN1645_RS08940 or BN1645_RS24220 or BN1645_RS08825 or BN1645_RS13425 or BN1645_RS05560 or BN1645_RS02720 or BN1645_RS07765 or BN1645_RS09020 | -
6-methyl-3-hydroxy-octanoyl-ACP hydro-lyase | 6-methyl-3-hydroxy-octanoyl-ACP => 6-methyl-trans-oct-2-enoyl-ACP + H2O | cytosol | 4.2.1.59 | - | -
6mtoct2eACP[c][e]:nad[c]P+ oxidoreductase (A-specific) | 6-methyl-trans-oct-2-enoyl-ACP + H+ + NADPH => 6-methyl-octanoyl-ACP + NADP+ | cytosol | 1.3.1.10 | BN1645_RS09260 | -
6-methyl-octanoyl-ACPmalonyl-[acyl-carrier-protein] C-acyltransferase (decarboxylating) | 6-methyl-octanoyl-ACP + H+ + Malonyl-[acyl-carrier protein] => 8-methyl-3-oxo-decanoyl-ACP + acyl carrier protein + CO2 | cytosol | 2.3.1.41 | (BN1645_RS09125 or BN1645_RS10550) and BN1645_RS10570 | -
8-methyl-3-oxo-decanoyl-ACPNADP+ oxidoreductase | 8-methyl-3-oxo-decanoyl-ACP + H+ + NADPH <=> 8-methyl-3-hydroxy-decanoyl-ACP + NADP+ | cytosol | 1.1.1.100 | BN1645_RS02720 or BN1645_RS07765 or BN1645_RS09020 or BN1645_RS05560 or BN1645_RS24220 or BN1645_RS08825 or BN1645_RS13425 or BN1645_RS10560 or BN1645_RS08940 or BN1645_RS02495 | -
8-methyl-3-hydroxy-decanoyl-ACP hydro-lyase | 8-methyl-3-hydroxy-decanoyl-ACP => 8-methyl-trans-dec-2-enoyl-ACP + H2O | cytosol | 4.2.1.59 | - | -
8mtdec2eACP[c][e]:nad[c]P+ oxidoreductase (A-specific) | 8-methyl-trans-dec-2-enoyl-ACP + H+ + NADPH => 8-methyl-decanoyl-ACP + NADP+ | cytosol | 1.3.1.10 | BN1645_RS09260 | -
8-methyl-decanoyl-ACPmalonyl-[acyl-carrier-protein] C-acyltransferase (decarboxylating) | 8-methyl-decanoyl-ACP + H+ + Malonyl-[acyl-carrier protein] => 10-methyl-3-oxo-dodecanoyl-ACP + acyl carrier protein + CO2 | cytosol | 2.3.1.41 | BN1645_RS10570 and (BN1645_RS09125 or BN1645_RS10550) | -
10-methyl-3-oxo-dodecanoyl-ACPNADP+ oxidoreductase | 10-methyl-3-oxo-dodecanoyl-ACP + H+ + NADPH <=> 10-methyl-3-hydroxy-dodecanoyl-ACP + NADP+ | cytosol | 1.1.1.100 | BN1645_RS10560 or BN1645_RS02495 or BN1645_RS08940 or BN1645_RS08825 or BN1645_RS24220 or BN1645_RS13425 or BN1645_RS05560 or BN1645_RS07765 or BN1645_RS02720 or BN1645_RS09020 | -
10-methyl-3-hydroxy-dodecanoyl-ACP hydro-lyase | 10-methyl-3-hydroxy-dodecanoyl-ACP => 10-methyl-trans-dodec-2-enoyl-ACP + H2O | cytosol | 4.2.1.59 | - | -
10mtddec2eACP[c][e]:nad[c]P+ oxidoreductase (A-specific) | 10-methyl-trans-dodec-2-enoyl-ACP + H+ + NADPH => 10-methyl-dodecanoyl-ACP + NADP+ | cytosol | 1.3.1.10 | BN1645_RS09260 | -
10-methyl-trans-dodec-2-enoyl-ACPNAD+ oxidoreductase (A-specific) | 10-methyl-trans-dodec-2-enoyl-ACP + H+ + NADH => 10-methyl-dodecanoyl-ACP + NAD+ | cytosol | 1.3.1.9 | BN1645_RS09520 | -
8-methyl-trans-dec-2-enoyl-ACPNAD+ oxidoreductase (A-specific) | 8-methyl-trans-dec-2-enoyl-ACP + H+ + NADH => 8-methyl-decanoyl-ACP + NAD+ | cytosol | 1.3.1.9 | BN1645_RS09520 | -
6-methyl-trans-oct-2-enoyl-ACPNAD+ oxidoreductase (A-specific) | 6-methyl-trans-oct-2-enoyl-ACP + H+ + NADH => 6-methyl-octanoyl-ACP + NAD+ | cytosol | 1.3.1.9 | BN1645_RS09520 | -
4-methyl-trans-hex-2-enoyl-ACPNAD+ oxidoreductase (A-specific) | 4-methyl-trans-hex-2-enoyl-ACP + H+ + NADH => 4-methyl-hexanoyl-ACP + NAD+ | cytosol | 1.3.1.9 | BN1645_RS09520 | -
4-methyl-pentanoyl-ACPmalonyl-[acyl-carrier-protein] C-acyltransferase (decarboxylating) | 4-methyl-pentanoyl-ACP + H+ + Malonyl-[acyl-carrier protein] => 6-methyl-3-oxo-heptanoyl-ACP + acyl carrier protein + CO2 | cytosol | 2.3.1.41 | BN1645_RS10570 and (BN1645_RS09125 or BN1645_RS10550) | -
6-methyl-3-oxo-heptanoyl-ACPNADP+ oxidoreductase | 6-methyl-3-oxo-heptanoyl-ACP + H+ + NADPH <=> 6-methyl-3-hydroxy-heptanoyl-ACP + NADP+ | cytosol | 1.1.1.100 | BN1645_RS08940 or BN1645_RS02495 or BN1645_RS10560 or BN1645_RS13425 or BN1645_RS24220 or BN1645_RS08825 or BN1645_RS05560 or BN1645_RS09020 or BN1645_RS02720 or BN1645_RS07765 | -
3-oxoacyl-[acyl-carrier-protein] synthase (n-C6:0) | Butyryl-ACP (n-C4:0ACP) + H+ + Malonyl-[acyl-carrier protein] => 3-Oxohexanoyl-[acyl-carrier protein] + acyl carrier protein + CO2 | cytosol | 2.3.1.41 | ((BN1645_RS10550 or BN1645_RS09125) and BN1645_RS10570) or BN1645_RS01005 | -
3-oxoacyl-[acyl-carrier-protein] reductase (n-C6:0) | 3-Oxohexanoyl-[acyl-carrier protein] + H+ + NADPH <=> (R)-3-Hydroxyhexanoyl-[acyl-carrier protein] + NADP+ | cytosol | 1.1.1.100 | BN1645_RS02720 or BN1645_RS07765 or BN1645_RS09020 or BN1645_RS05560 or BN1645_RS24220 or BN1645_RS08825 or BN1645_RS13425 or BN1645_RS10560 or BN1645_RS08940 or BN1645_RS02495 | -
6-methyl-heptanoyl-ACPmalonyl-[acyl-carrier-protein] C-acyltransferase (decarboxylating) | 6-methyl-heptanoyl-ACP + H+ + Malonyl-[acyl-carrier protein] => 8-methyl-3-oxo-nonanoyl-ACP + acyl carrier protein + CO2 | cytosol | 2.3.1.41 | (BN1645_RS10550 or BN1645_RS09125) and BN1645_RS10570 | -
8-methyl-3-oxo-nonanoyl-ACPNADP+ oxidoreductase | 8-methyl-3-oxo-nonanoyl-ACP + H+ + NADPH <=> 8-methyl-3-hydroxy-nonanoyl-ACP + NADP+ | cytosol | 1.1.1.100 | BN1645_RS13425 or BN1645_RS08825 or BN1645_RS24220 or BN1645_RS08940 or BN1645_RS02495 or BN1645_RS10560 or BN1645_RS09020 or BN1645_RS07765 or BN1645_RS02720 or BN1645_RS05560 | -
3-oxoacyl-[acyl-carrier-protein] synthase (n-C8:0) | H+ + Hexanoyl-ACP (n-C6:0ACP) + Malonyl-[acyl-carrier protein] => 3-Oxooctanoyl-[acyl-carrier protein] + acyl carrier protein + CO2 | cytosol | 2.3.1.41 | (BN1645_RS10570 and (BN1645_RS10550 or BN1645_RS09125)) or BN1645_RS01005 | -
3-oxoacyl-[acyl-carrier-protein] reductase (n-C8:0) | 3-Oxooctanoyl-[acyl-carrier protein] + H+ + NADPH <=> (R)-3-Hydroxyoctanoyl-[acyl-carrier protein] + NADP+ | cytosol | 1.1.1.100 | BN1645_RS02720 or BN1645_RS07765 or BN1645_RS09020 or BN1645_RS05560 or BN1645_RS24220 or BN1645_RS08825 or BN1645_RS13425 or BN1645_RS10560 or BN1645_RS08940 or BN1645_RS02495 | -
8-methyl-nonanoyl-ACPmalonyl-[acyl-carrier-protein] C-acyltransferase (decarboxylating) | 8-methyl-nonanoyl-ACP + H+ + Malonyl-[acyl-carrier protein] => 10-methyl-3-oxo-undecanoyl-ACP + acyl carrier protein + CO2 | cytosol | 2.3.1.41 | BN1645_RS10570 and (BN1645_RS10550 or BN1645_RS09125) | -
10-methyl-3-oxo-undecanoyl-ACPNADP+ oxidoreductase | 10-methyl-3-oxo-undecanoyl-ACP + H+ + NADPH <=> 10-methyl-3-hydroxy-undecanoyl-ACP + NADP+ | cytosol | 1.1.1.100 | BN1645_RS08940 or BN1645_RS02495 or BN1645_RS10560 or BN1645_RS13425 or BN1645_RS08825 or BN1645_RS24220 or BN1645_RS05560 or BN1645_RS09020 or BN1645_RS07765 or BN1645_RS02720 | -
beta-ketoacyl-ACP synthase | Acetyl-ACP + H+ + Malonyl-[acyl-carrier protein] => acyl carrier protein + Acetoacetyl-ACP + CO2 | cytosol | 2.3.1.41 | (BN1645_RS10570 and (BN1645_RS10550 or BN1645_RS09125)) or BN1645_RS01005 | -
3-oxoacyl-[acyl-carrier-protein] reductase (n-C4:0) | Acetoacetyl-ACP + H+ + NADPH <=> (3R)-3-Hydroxyacyl-[acyl-carrier protein] + NADP+ | cytosol | 1.1.1.100 | BN1645_RS02495 or BN1645_RS08940 or BN1645_RS10560 or BN1645_RS13425 or BN1645_RS08825 or BN1645_RS24220 or BN1645_RS05560 or BN1645_RS09020 or BN1645_RS07765 or BN1645_RS02720 | -
enoyl-[acyl-carrier-protein] reductase (NADPH) (n-C10:0) | H+ + NADPH + trans-Dec-2-enoyl-[acyl-carrier protein] => Decanoyl-ACP (n-C10:0ACP) + NADP+ | cytosol | 1.3.1.10 | BN1645_RS09260 | -
10mtundec2eACP[c][e]:nad[c]P+ oxidoreductase (A-specific) | 10-methyl-trans-undec-2-enoyl-ACP + H+ + NADPH => 10-methyl-undecanoyl-ACP + NADP+ | cytosol | 1.3.1.10 | BN1645_RS09260 | -
10-methyl-trans-undec-2-enoyl-ACPNAD+ oxidoreductase (A-specific) | 10-methyl-trans-undec-2-enoyl-ACP + H+ + NADH => 10-methyl-undecanoyl-ACP + NAD+ | cytosol | 1.3.1.9 | BN1645_RS09520 | -
enoyl-[acyl-carrier-protein] reductase (NADH) (n-C12:0) | H+ + NADH + trans-Dodec-2-enoyl-[acyl-carrier protein] => Dodecanoyl-ACP (n-C12:0ACP) + NAD+ | cytosol | 1.3.1.9 | BN1645_RS09520 | -
enoyl-[acyl-carrier-protein] reductase (NADPH) (n-C12:0) | H+ + NADPH + trans-Dodec-2-enoyl-[acyl-carrier protein] => Dodecanoyl-ACP (n-C12:0ACP) + NADP+ | cytosol | 1.3.1.10 | BN1645_RS09260 | -
12mttritec2eACP[c][e]:nad[c]P+ oxidoreductase (A-specific) | 12-methyl-trans-tridec-2-enoyl-ACP + H+ + NADPH => 12-methyl-tridecanoyl-ACP + NADP+ | cytosol | 1.3.1.10 | BN1645_RS09260 | -
12-methyl-trans-tridec-2-enoyl-ACPNAD+ oxidoreductase (A-specific) | 12-methyl-trans-tridec-2-enoyl-ACP + H+ + NADH => 12-methyl-tridecanoyl-ACP + NAD+ | cytosol | 1.3.1.9 | BN1645_RS09520 | -
enoyl-[acyl-carrier-protein] reductase (NADH) (n-C14:0) | H+ + NADH + trans-Tetradec-2-enoyl-[acyl-carrier protein] => Myristoyl-ACP (n-C14:0ACP) + NAD+ | cytosol | 1.3.1.9 | BN1645_RS09520 | -
enoyl-[acyl-carrier-protein] reductase (NADPH) (n-C14:0) | H+ + NADPH + trans-Tetradec-2-enoyl-[acyl-carrier protein] => Myristoyl-ACP (n-C14:0ACP) + NADP+ | cytosol | 1.3.1.10 | BN1645_RS09260 | -
14mtpentdec2eACP[c][e]:nad[c]P+ oxidoreductase (A-specific) | 14-methyl-trans-pentadec-2-enoyl-ACP + H+ + NADPH => 14-methyl-pentadecanoyl-ACP + NADP+ | cytosol | 1.3.1.10 | BN1645_RS09260 | -
14-methyl-trans-pentadec-2-enoyl-ACPNAD+ oxidoreductase (A-specific) | 14-methyl-trans-pentadec-2-enoyl-ACP + H+ + NADH => 14-methyl-pentadecanoyl-ACP + NAD+ | cytosol | 1.3.1.9 | BN1645_RS09520 | -
enoyl-[acyl-carrier-protein] reductase (NADH) (n-C16:0) | H+ + NADH + trans-Hexadec-2-enoyl-[acyl-carrier protein] => NAD+ + Palmitoyl-ACP (n-C16:0ACP) | cytosol | 1.3.1.9 | BN1645_RS09520 | -
enoyl-[acyl-carrier-protein] reductase (NADPH) (n-C16:0) | H+ + NADPH + trans-Hexadec-2-enoyl-[acyl-carrier protein] => NADP+ + Palmitoyl-ACP (n-C16:0ACP) | cytosol | 1.3.1.10 | BN1645_RS09260 | -
enoyl-[acyl-carrier-protein] reductase (NADH) (n-C18:0) | H+ + NADH + trans-octadec-2-enoyl-[acyl-carrier protein] => NAD+ + Octadecanoyl-ACP (n-C18:0ACP) | cytosol | 1.3.1.9 | BN1645_RS09520 | -
enoyl-[acyl-carrier-protein] reductase (NADPH) (n-C18:0) | H+ + NADPH + trans-octadec-2-enoyl-[acyl-carrier protein] => NADP+ + Octadecanoyl-ACP (n-C18:0ACP) | cytosol | 1.3.1.10 | BN1645_RS09260 | -
enoyl-[acyl-carrier-protein] reductase (NADH) (n-C4:0) | But-2-enoyl-[acyl-carrier protein] + H+ + NADH => Butyryl-ACP (n-C4:0ACP) + NAD+ | cytosol | 1.3.1.9 | BN1645_RS09520 | -
enoyl-[acyl-carrier-protein] reductase (NADPH) (n-C4:0) | But-2-enoyl-[acyl-carrier protein] + H+ + NADPH => Butyryl-ACP (n-C4:0ACP) + NADP+ | cytosol | 1.3.1.10 | BN1645_RS09260 | -
4mtpent2eACP[c][e]:nad[c]P+ oxidoreductase (A-specific) | 4-methyl-trans-pent-2-enoyl-ACP + H+ + NADPH => 4-methyl-pentanoyl-ACP + NADP+ | cytosol | 1.3.1.10 | BN1645_RS09260 | -
4-methyl-trans-pent-2-enoyl-ACPNAD+ oxidoreductase (A-specific) | 4-methyl-trans-pent-2-enoyl-ACP + H+ + NADH => 4-methyl-pentanoyl-ACP + NAD+ | cytosol | 1.3.1.9 | BN1645_RS09520 | -
enoyl-[acyl-carrier-protein] reductase (NADH) (n-C6:0) | H+ + NADH + trans-Hex-2-enoyl-[acyl-carrier protein] => Hexanoyl-ACP (n-C6:0ACP) + NAD+ | cytosol | 1.3.1.9 | BN1645_RS09520 | -
enoyl-[acyl-carrier-protein] reductase (NADPH) (n-C6:0) | H+ + NADPH + trans-Hex-2-enoyl-[acyl-carrier protein] => Hexanoyl-ACP (n-C6:0ACP) + NADP+ | cytosol | 1.3.1.10 | BN1645_RS09260 | -
6mthept2eACP[c][e]:nad[c]P+ oxidoreductase (A-specific) | 6-methyl-trans-hept-2-enoyl-ACP + H+ + NADPH => 6-methyl-heptanoyl-ACP + NADP+ | cytosol | 1.3.1.10 | BN1645_RS09260 | -
6-methyl-trans-hept-2-enoyl-ACPNAD+ oxidoreductase (A-specific) | 6-methyl-trans-hept-2-enoyl-ACP + H+ + NADH => 6-methyl-heptanoyl-ACP + NAD+ | cytosol | 1.3.1.9 | BN1645_RS09520 | -
enoyl-[acyl-carrier-protein] reductase (NADH) (n-C8:0) | H+ + NADH + trans-Oct-2-enoyl-[acyl-carrier protein] => NAD+ + Octanoyl-ACP (n-C8:0ACP) | cytosol | 1.3.1.9 | BN1645_RS09520 | -
enoyl-[acyl-carrier-protein] reductase (NADPH) (n-C8:0) | H+ + NADPH + trans-Oct-2-enoyl-[acyl-carrier protein] => NADP+ + Octanoyl-ACP (n-C8:0ACP) | cytosol | 1.3.1.10 | BN1645_RS09260 | -
8mtnon2eACP[c][e]:nad[c]P+ oxidoreductase (A-specific) | 8-methyl-trans-non-2-enoyl-ACP + H+ + NADPH => 8-methyl-nonanoyl-ACP + NADP+ | cytosol | 1.3.1.10 | BN1645_RS09260 | -
8-methyl-trans-non-2-enoyl-ACPNAD+ oxidoreductase (A-specific) | 8-methyl-trans-non-2-enoyl-ACP + H+ + NADH => 8-methyl-nonanoyl-ACP + NAD+ | cytosol | 1.3.1.9 | BN1645_RS09520 | -
3-hydroxyacyl-CoA dehydratase (3-hydroxyisobutyryl-CoA) | 2-Methylprop-2-enoyl-CoA + H2O => (S)-3-Hydroxyisobutyryl-CoA | cytosol | 4.2.1.17 | BN1645_RS00955 or BN1645_RS27140 or BN1645_RS19015 | -
2-Methylprop-2-enoyl-CoA (2-Methylbut-2-enoyl-CoA) | 2-methylcrotonoyl-CoA(4-) + H2O <=> (2S,3S)-3-hydroxy-2-methylbutanoyl-CoA(4-) | cytosol | 4.2.1.17 | BN1645_RS00955 or BN1645_RS19015 or BN1645_RS27140 | -
3-hydroxyacyl-CoA dehydrogenase (2-Methylacetoacetyl-CoA) | (2S,3S)-3-hydroxy-2-methylbutanoyl-CoA(4-) + NAD+ <=> 2-methylacetoacetyl-CoA(4-) + H+ + NADH | cytosol | 1.1.1.35 | (BN1645_RS19015 or BN1645_RS27140 or BN1645_RS00955 or BN1645_RS05280) and unknown gene | -
Fatty-Acid- Coenzyme A Ligase (Tetradecanoate) | ATP + CoA + tetradecanoate (n-C14:0) => AMP + Diphosphate + Tetradecanoyl-CoA (n-C14:0CoA) | cytosol | 6.2.1.3 | BN1645_RS03790 | -
C160 Fatty Acid Activation | ATP + CoA + Hexadecanoate (n-C16:0) => AMP + Palmitoyl-CoA (n-C16:0CoA) + Diphosphate | cytosol | 6.2.1.3 | BN1645_RS03790 | -
Fatty-Acid- Coenzyme A Ligase (Hexadecenoate) | ATP + CoA + Hexadecenoate (n-C16:1) <=> AMP + Hexadecenoyl-CoA (n-C16:1CoA) + Diphosphate | cytosol | - | BN1645_RS03790 | -
C180 Fatty Acid Activation | ATP + CoA + octadecanoate (n-C18:0) => AMP + Diphosphate + Stearoyl-CoA (n-C18:0CoA) | cytosol | 6.2.1.3 | BN1645_RS03790 | -
C181 Fatty Acid Activation | ATP + CoA + octadecenoate (n-C18:1) => AMP + Octadecenoyl-CoA (n-C18:1CoA) + Diphosphate | cytosol | 6.2.1.3 | BN1645_RS03790 | -
fatty-acid--CoA ligase (ANTEISO15) | ATP + CoA + Fatty acid (Anteiso-C15:0) <=> fa4coa,Anteiso-C15:0 CoA Anteisopentadecanoyl-CoA + AMP + Diphosphate | cytosol | 6.2.1.3 | BN1645_RS03790 | -
fatty-acid--CoA ligase (ANTEISO17) | ATP + CoA + Fatty acid (Anteiso-C17:0) <=> fa12coa,Anteiso-C17:0 CoA Anteisoheptadecanoyl-CoA + AMP + Diphosphate | cytosol | 6.2.1.3 | BN1645_RS03790 | -
fatty-acid--CoA ligase (ISO14) | ATP + CoA + Fatty acid (Iso-C14:0) <=> AMP + fa1coa,Iso-C14:0 CoA Isotetradecanoyl-CoA + Diphosphate | cytosol | 6.2.1.3 | BN1645_RS03790 | -
fatty-acid--CoA ligase (ISO15) | ATP + CoA + Fatty acid (Iso-C15:0) <=> AMP + fa3coa,Iso-C15:0 CoA Isopentadecanoyl-CoA + Diphosphate | cytosol | 6.2.1.3 | BN1645_RS03790 | -
fatty-acid--CoA ligase (ISO16) | ATP + CoA + Fatty acid (iso-C16:0) <=> AMP + fa6coa,Iso-C16:0 CoA Isohexadecanoyl-CoA + Diphosphate | cytosol | 6.2.1.3 | BN1645_RS03790 | -
fatty-acid--CoA ligase (ISO17) | ATP + CoA + Fatty acid (Iso-C17:0) <=> AMP + fa11coa, Iso-C17:0 CoA Isoheptadecanoyl-CoA + Diphosphate | cytosol | 6.2.1.3 | BN1645_RS03790 | -
3-hydroxyacyl-CoA dehydrogenase (acetoacetyl-CoA) | Acetoacetyl-CoA + H+ + NADH <=> (S)-3-hydroxybutanoyl-CoA(4-) + NAD+ | cytosol | 1.1.1.35 | unknown gene and (BN1645_RS19015 or BN1645_RS27140 or BN1645_RS05280 or BN1645_RS00955) | -
3-hydroxyacyl-CoA dehydratase (3-hydroxybutanoyl-CoA) | (S)-3-hydroxybutanoyl-CoA(4-) <=> crotonoyl-CoA(4-) + H2O | cytosol | 4.2.1.17 | BN1645_RS27140 or BN1645_RS19015 or BN1645_RS00955 | -
3-hydroxyacyl-CoA dehydrogenase (3-oxohexanoyl-CoA) | 3-Oxohexanoyl-CoA + H+ + NADH <=> (S)-3-Hydroxyhexanoyl-CoA + NAD+ | cytosol | 1.1.1.35 | unknown gene and (BN1645_RS00955 or BN1645_RS05280 or BN1645_RS27140 or BN1645_RS19015) | -
3-hydroxyacyl-CoA dehydrogenase (3-oxooctanoyl-CoA) | 3-Oxooctanoyl-CoA + H+ + NADH <=> (S)-3-Hydroxyoctanoyl-CoA + NAD+ | cytosol | 1.1.1.35 | unknown gene and (BN1645_RS19015 or BN1645_RS27140 or BN1645_RS05280 or BN1645_RS00955) | -
3-hydroxyacyl-CoA dehydratase (3-hydroxyoctanoyl-CoA) | (S)-3-Hydroxyoctanoyl-CoA <=> H2O + trans-Oct-2-enoyl-CoA | cytosol | 4.2.1.17 | BN1645_RS27140 or BN1645_RS19015 or BN1645_RS00955 | -
3-hydroxyacyl-CoA dehydrogenase (3-oxodecanoyl-CoA) | 3-Oxodecanoyl-CoA + H+ + NADH <=> (S)-3-Hydroxydecanoyl-CoA + NAD+ | cytosol | 1.1.1.35 | (BN1645_RS05280 or BN1645_RS00955 or BN1645_RS19015 or BN1645_RS27140) and unknown gene | -
3-hydroxyacyl-CoA dehydratase (3-hydroxydecanoyl-CoA) | (S)-3-Hydroxydecanoyl-CoA <=> trans-Dec-2-enoyl-CoA + H2O | cytosol | 4.2.1.17 | BN1645_RS00955 or BN1645_RS19015 or BN1645_RS27140 | -
3-hydroxyacyl-CoA dehydrogenase (3-oxododecanoyl-CoA) | 3-Oxododecanoyl-CoA + H+ + NADH <=> (S)-3-Hydroxydodecanoyl-CoA + NAD+ | cytosol | 1.1.1.35 | (BN1645_RS27140 or BN1645_RS19015 or BN1645_RS05280 or BN1645_RS00955) and unknown gene | -
3-hydroxyacyl-CoA dehydratase (3-hydroxydodecanoyl-CoA) | (S)-3-Hydroxydodecanoyl-CoA <=> trans-Dodec-2-enoyl-CoA + H2O | cytosol | 4.2.1.17 | BN1645_RS19015 or BN1645_RS27140 or BN1645_RS00955 | -
3-hydroxyacyl-CoA dehydrogenase (3-oxotetradecanoyl-CoA) | 3-Oxotetradecanoyl-CoA + H+ + NADH <=> (S)-3-Hydroxytetradecanoyl-CoA + NAD+ | cytosol | 1.1.1.35 | unknown gene and (BN1645_RS05280 or BN1645_RS00955 or BN1645_RS27140 or BN1645_RS19015) | -
3-hydroxyacyl-CoA dehydratase (3-hydroxytetradecanoyl-CoA) | (S)-3-Hydroxytetradecanoyl-CoA <=> H2O + trans-Tetradec-2-enoyl-CoA | cytosol | 4.2.1.17 | BN1645_RS19015 or BN1645_RS27140 or BN1645_RS00955 | -
3-hydroxyacyl-CoA dehydrogenase (3-oxohexadecanoyl-CoA) | 3-oxopalmitoyl-CoA(4-) + H+ + NADH <=> (S)-3-Hydroxyhexadecanoyl-CoA + NAD+ | cytosol | 1.1.1.35 | unknown gene and (BN1645_RS00955 or BN1645_RS05280 or BN1645_RS27140 or BN1645_RS19015) | -
3-hydroxyacyl-CoA dehydratase (3-hydroxyhexadecanoyl-CoA) | (S)-3-Hydroxyhexadecanoyl-CoA <=> H2O + trans-Hexadec-2-enoyl-CoA | cytosol | 4.2.1.17 | BN1645_RS00955 or BN1645_RS19015 or BN1645_RS27140 | -
3-hydroxyadipyl-CoA dehydrogenase (NADH) | (3S)-3-Hydroxyadipyl-CoA + NAD+ => H+ + NADH + 3-Oxoadipyl-CoA | cytosol | 1.1.1.35 | (BN1645_RS05280 or BN1645_RS00955 or BN1645_RS27140 or BN1645_RS19015) and unknown gene | -